Glutamate metabolism in an organism or community that the file does not name
Subsystem of SRR9219915.asm1 (Gibbons-Lab/2021_microbiome_course_data), a genome-scale metabolic model of an organism or community that the file does not name. It holds 7 reactions and 13 genes.
The model file names no subsystems; reactions are grouped by the subsystem or pathway that their identifiers have in BiGG, VMH, KEGG or MetaCyc, so a group may be only a fragment of its pathway.

1. UDP N acetylglucosamine diphosphorylase, EC 2.7.7.23
   N-Acetyl-D-glucosamine 1-phosphate + H+ + UTP <-> Diphosphate + UDP-N-acetyl-D-galactosamine  (cytosol)
   Genes: k141_27_212

2. Glutamine synthetase, EC 6.3.1.2
   ATP + L-Glutamate + Ammonium -> ADP + L-Glutamine + H+ + Phosphate  (cytosol)
   Genes: k141_27_39 or k141_9_155

3. Glutaminase, EC 1.4.1.13, 1.4.7.1, 3.5.1.2, 3.5.1.38, 4.3.3.6, 6.3.4.2, 6.3.5.2, 6.3.5.4, 6.3.5.5
   L-Glutamine + H2O -> L-Glutamate + Ammonium  (cytosol)
   Genes: k141_27_247 or k141_27_319 or k141_27_488 or k141_27_489 or (k141_14_101 and k141_14_102)

4. Glutamate dehydrogenase  NAD, EC 1.4.1.2, 1.4.1.3, 1.4.1.4
   L-Glutamate + H2O + Nicotinamide adenine dinucleotide <-> 2-Oxoglutarate + H+ + Nicotinamide adenine dinucleotide - reduced + Ammonium  (cytosol)
   Genes: k141_17_15

5. Glutamate dehydrogenase (NADP), EC 1.4.1.13, 1.4.1.3, 1.4.1.4
   L-Glutamate + H2O + Nicotinamide adenine dinucleotide phosphate <-> 2-Oxoglutarate + H+ + Nicotinamide adenine dinucleotide phosphate - reduced + Ammonium  (cytosol)
   Genes: k141_17_15 or (k141_17_53 and k141_27_248)

6. Glutamate synthase  NADH2, EC 1.4.1.14
   2-Oxoglutarate + L-Glutamine + H+ + Nicotinamide adenine dinucleotide - reduced -> 2 L-Glutamate + Nicotinamide adenine dinucleotide  (cytosol)
   Genes: k141_20_13 or k141_27_247 or k141_27_248 or (k141_27_247 and k141_27_248)

7. Glutamate synthase (NADPH), EC 1.4.1.13
   2-Oxoglutarate + L-Glutamine + H+ + Nicotinamide adenine dinucleotide phosphate - reduced -> 2 L-Glutamate + Nicotinamide adenine dinucleotide phosphate  (cytosol)
   Genes: k141_20_13 or k141_27_247 or k141_27_248 or (k141_17_53 and k141_27_248) or (k141_27_247 and k141_27_248)